Pathway: Nucleotide metabolism - Roseomonas sp. FDAARGOS_362
KEGG pathway ros01232
Organism: Roseomonas sp. FDAARGOS_362 (Prokaryotes > Bacteria > Alphaproteobacteria > Roseomonas)
Projected from a reference pathway through KEGG orthologs, so not all of it need apply to this organism.
Class: Pathway map

Deoxyribonucleotide biosynthesis, ADP/GDP/CDP/UDP => dATP/dGTP/dCTP/dUTP (module M00053, complete in this genome):
1) ADP => dADP. dADP + Thioredoxin disulfide + H2O <=> Thioredoxin + ADP (R02017, EC 1.17.4.1). Catalysed by ribonucleoside-diphosphate reductase alpha chain: CTJ15_08075, CTJ15_11950; ribonucleoside-diphosphate reductase beta chain: CTJ15_08080.
2) dADP <=> dATP. ATP + dADP <=> ADP + dATP (R01137, EC 2.7.4.6). Catalysed by nucleoside-diphosphate kinase: CTJ15_12775.
3) New starting compound: GDP => dGDP. dGDP + Thioredoxin disulfide + H2O <=> GDP + Thioredoxin (R02019, EC 1.17.4.1). Catalysed by ribonucleoside-diphosphate reductase alpha chain: CTJ15_08075, CTJ15_11950; ribonucleoside-diphosphate reductase beta chain: CTJ15_08080.
4) dGDP <=> dGTP. ATP + dGDP <=> ADP + dGTP (R01857, EC 2.7.4.6). Catalysed by nucleoside-diphosphate kinase: CTJ15_12775.
5) New starting compound: CDP => dCDP. dCDP + Thioredoxin disulfide + H2O <=> Thioredoxin + CDP (R02024, EC 1.17.4.1). Catalysed by ribonucleoside-diphosphate reductase alpha chain: CTJ15_08075, CTJ15_11950; ribonucleoside-diphosphate reductase beta chain: CTJ15_08080.
6) dCDP <=> dCTP. ATP + dCDP <=> ADP + dCTP (R02326, EC 2.7.4.6). Catalysed by nucleoside-diphosphate kinase: CTJ15_12775.
7) New starting compound: UDP <=> dUDP. dUDP + Thioredoxin disulfide + H2O <=> Thioredoxin + UDP (R02018, EC 1.17.4.1). Catalysed by ribonucleoside-diphosphate reductase alpha chain: CTJ15_08075, CTJ15_11950; ribonucleoside-diphosphate reductase beta chain: CTJ15_08080.
8) dUDP <=> dUTP. ATP + dUDP <=> ADP + dUTP (R02331, EC 2.7.4.6). Catalysed by nucleoside-diphosphate kinase: CTJ15_12775.

Pyrimidine deoxyribonucleotide biosynthesis, UDP => dTTP (module M00938, complete in this genome):
1) UDP <=> dUDP. Reaction R02018 (CTJ15_08075, CTJ15_11950, CTJ15_08080), as in step 7 of module M00053.
2) dUDP <=> dUTP. Reaction R02331 (CTJ15_12775), as in step 8 of module M00053.
3) dUTP => dUMP. dUTP + H2O <=> dUMP + Diphosphate (R02100, EC 3.6.1.23). Catalysed by dUTP diphosphatase: CTJ15_04860.
4) dUMP => dTMP. 5,10-Methylenetetrahydrofolate + dUMP + NADPH + H+ <=> Tetrahydrofolate + dTMP + NADP+ (R06613, EC 2.1.1.148). Catalysed by thymidylate synthase (FAD): CTJ15_23530.
5) dTMP => dTDP. ATP + dTMP <=> ADP + dTDP (R02094, EC 2.7.4.9). Catalysed by dTMP kinase: tmk (CTJ15_08930).
6) dTDP <=> dTTP. ATP + dTDP <=> ADP + dTTP (R02093, EC 2.7.4.6). Catalysed by nucleoside-diphosphate kinase: CTJ15_12775.

Guanine ribonucleotide biosynthesis, IMP => GDP,GTP (module M00050, complete in this genome):
1) IMP => Xanthosine 5'-phosphate. IMP + NAD+ + H2O <=> Xanthosine 5'-phosphate + NADH + H+ (R01130, EC 1.1.1.205). Catalysed by IMP dehydrogenase: CTJ15_08015.
2) Xanthosine 5'-phosphate => GMP. ATP + Xanthosine 5'-phosphate + Ammonia <=> AMP + Diphosphate + GMP (R01230, EC 6.3.5.2). Catalysed by GMP synthase (glutamine-hydrolysing): CTJ15_08030. Alternatively: ATP + Xanthosine 5'-phosphate + L-Glutamine + H2O <=> AMP + Diphosphate + GMP + L-Glutamate (R01231, EC 6.3.5.2). Catalysed by GMP synthase (glutamine-hydrolysing): CTJ15_08030.
3) GMP <=> GDP. ATP + GMP <=> ADP + GDP (R00332, EC 2.7.4.8). Catalysed by guanylate kinase: CTJ15_06010.
4) GDP <=> GTP. ATP + GDP <=> ADP + GTP (R00330, EC 2.7.4.6). Catalysed by nucleoside-diphosphate kinase: CTJ15_12775.

Pyrimidine ribonucleotide biosynthesis, UMP => UDP/UTP,CDP/CTP (module M00052, complete in this genome):
1) UMP <=> UDP. ATP + UMP <=> ADP + UDP (R00158, EC 2.7.4.22). Catalysed by uridylate kinase: CTJ15_07020.
2) UDP <=> UTP. ATP + UDP <=> ADP + UTP (R00156, EC 2.7.4.6). Catalysed by nucleoside-diphosphate kinase: CTJ15_12775.
3) UTP => CTP. ATP + UTP + Ammonia <=> ADP + Orthophosphate + CTP (R00571, EC 6.3.4.2). Catalysed by CTP synthase: CTJ15_08385. Alternatively: ATP + UTP + L-Glutamine + H2O <=> ADP + Orthophosphate + CTP + L-Glutamate (R00573, EC 6.3.4.2). Catalysed by CTP synthase: CTJ15_08385.
4) CTP <=> CDP. ATP + CDP <=> ADP + CTP (R00570, EC 2.7.4.6). Catalysed by nucleoside-diphosphate kinase: CTJ15_12775.

Adenine ribonucleotide degradation, AMP => Urate (module M00958, complete in this genome):
1) AMP => IMP. Reaction R00181. No gene is listed for this step.
2) IMP => Inosine. IMP + H2O <=> Inosine + Orthophosphate (R01126, EC 3.1.3.5). Catalysed by 5'-nucleotidase / UDP-sugar diphosphatase: CTJ15_18140.
3) From the substrate of step 1: AMP => Adenosine. AMP + H2O <=> Adenosine + Orthophosphate (R00183, EC 3.1.3.5). Catalysed by 5'-nucleotidase / UDP-sugar diphosphatase: CTJ15_18140.
4) Adenosine => Inosine. Adenosine + H2O <=> Inosine + Ammonia (R01560, EC 3.5.4.4). Catalysed by purine-nucleoside/S-methyl-5'-thioadenosine phosphorylase / adenosine deaminase: CTJ15_21940.
5) Inosine <=> Hypoxanthine. Inosine + Orthophosphate <=> Hypoxanthine + alpha-D-Ribose 1-phosphate (R01863, EC 2.4.2.1). Catalysed by purine-nucleoside/S-methyl-5'-thioadenosine phosphorylase / adenosine deaminase: CTJ15_21940.
6) Hypoxanthine => Xanthine. Hypoxanthine + NAD+ + H2O <=> Xanthine + NADH + H+ (R01768, EC 1.17.1.4). Catalysed by xanthine dehydrogenase YagR molybdenum-binding subunit: CTJ15_15230, CTJ15_18355; xanthine dehydrogenase YagS FAD-binding subunit: CTJ15_15225, CTJ15_18350; xanthine dehydrogenase small subunit: CTJ15_20435; xanthine dehydrogenase large subunit: xdhB (CTJ15_20430); xanthine dehydrogenase YagT iron-sulfur-binding subunit: CTJ15_15220, CTJ15_18345.
7) Xanthine => Urate. Xanthine + NAD+ + H2O <=> Urate + NADH + H+ (R02103, EC 1.17.1.4). Catalysed by xanthine dehydrogenase YagR molybdenum-binding subunit: CTJ15_15230, CTJ15_18355; xanthine dehydrogenase YagS FAD-binding subunit: CTJ15_15225, CTJ15_18350; xanthine dehydrogenase small subunit: CTJ15_20435; xanthine dehydrogenase large subunit: xdhB; xanthine dehydrogenase YagT iron-sulfur-binding subunit: CTJ15_15220, CTJ15_18345.

Adenine ribonucleotide biosynthesis, IMP => ADP,ATP (module M00049, complete in this genome):
1) IMP => N6-(1,2-Dicarboxyethyl)-AMP. GTP + IMP + L-Aspartate <=> GDP + Orthophosphate + N6-(1,2-Dicarboxyethyl)-AMP (R01135, EC 6.3.4.4). Catalysed by adenylosuccinate synthase: CTJ15_06660.
2) N6-(1,2-Dicarboxyethyl)-AMP => AMP. N6-(1,2-Dicarboxyethyl)-AMP <=> Fumarate + AMP (R01083, EC 4.3.2.2). Catalysed by adenylosuccinate lyase: CTJ15_22050.
3) AMP <=> ADP. ATP + AMP <=> 2 ADP (R00127, EC 2.7.4.3). Catalysed by adenylate kinase: CTJ15_22700.
4) ADP <=> ATP. ATP + NDP <=> ADP + Nucleoside triphosphate (R00331, EC 2.7.4.6). Catalysed by nucleoside-diphosphate kinase: CTJ15_12775.

Guanine ribonucleotide degradation, GMP => Urate (module M00959, complete in this genome):
1) GMP => Guanosine. GMP + H2O <=> Guanosine + Orthophosphate (R01227, EC 3.1.3.5). Catalysed by 5'-nucleotidase / UDP-sugar diphosphatase: CTJ15_18140.
2) Guanosine <=> Guanine. Guanosine + Orthophosphate <=> Guanine + alpha-D-Ribose 1-phosphate (R02147, EC 2.4.2.1). Catalysed by purine-nucleoside/S-methyl-5'-thioadenosine phosphorylase / adenosine deaminase: CTJ15_21940.
3) Guanine => Xanthine. Guanine + H2O <=> Xanthine + Ammonia (R01676, EC 3.5.4.3). Catalysed by guanine deaminase: CTJ15_12095.
4) Xanthine => Urate. Reaction R02103 (CTJ15_15230, CTJ15_18355, CTJ15_15225, CTJ15_18350, CTJ15_20435, xdhB, CTJ15_15220, CTJ15_18345), as in step 7 of module M00958.

Further reactions:
- AMP => Adenine. AMP + H2O <=> Adenine + D-Ribose 5-phosphate (R00182, EC 3.2.2.4). Catalysed by AMP nucleosidase: CTJ15_12785.
- Adenine <=> AMP. AMP + Diphosphate <=> Adenine + 5-Phospho-alpha-D-ribose 1-diphosphate (R00190, EC 2.4.2.7). Catalysed by adenine phosphoribosyltransferase: CTJ15_12975.
- Adenine => Hypoxanthine. Adenine + H2O <=> Hypoxanthine + Ammonia (R01244, EC 3.5.4.2). Catalysed by adenine deaminase: CTJ15_08130, CTJ15_10030, ade (CTJ15_20280).
- dGTP => Deoxyguanosine. dGTP + H2O <=> Deoxyguanosine + Triphosphate (R01856, EC 3.1.5.1). Catalysed by dGTPase: CTJ15_09080, CTJ15_13245.
- dGMP => Deoxyguanosine. dGMP + H2O <=> Deoxyguanosine + Orthophosphate (R01968, EC 3.1.3.5). Catalysed by 5'-nucleotidase / UDP-sugar diphosphatase: CTJ15_18140.
- Guanine => GMP. GMP + Diphosphate <=> Guanine + 5-Phospho-alpha-D-ribose 1-diphosphate (R01229, EC 2.4.2.22). Catalysed by xanthine phosphoribosyltransferase: CTJ15_09210.
- dGMP <=> dGDP. ATP + dGMP <=> ADP + dGDP (R02090, EC 2.7.4.8). Catalysed by guanylate kinase: CTJ15_06010.
- Uracil => UMP. UMP + Diphosphate <=> Uracil + 5-Phospho-alpha-D-ribose 1-diphosphate (R00966, EC 2.4.2.9). Catalysed by uracil phosphoribosyltransferase: CTJ15_10025.
- UMP => Uridine. UMP + H2O <=> Uridine + Orthophosphate (R00963, EC 3.1.3.5). Catalysed by 5'-nucleotidase / UDP-sugar diphosphatase: CTJ15_18140.
- CMP => Cytidine. CMP + H2O <=> Cytidine + Orthophosphate (R00511, EC 3.1.3.5). Catalysed by 5'-nucleotidase / UDP-sugar diphosphatase: CTJ15_18140.
- CMP <=> CDP. ATP + CMP <=> ADP + CDP (R00512, EC 2.7.4.25). Catalysed by CMP/dCMP kinase: CTJ15_15540.
- Cytidine => Uridine. Cytidine + H2O <=> Uridine + Ammonia (R01878, EC 3.5.4.5). Catalysed by cytidine deaminase: cdd (CTJ15_20855).
- dUMP => dUDP. ATP + dUMP <=> ADP + dUDP (R02098, EC 2.7.4.9). Catalysed by dTMP kinase: tmk.
- dUMP => Deoxyuridine. dUMP + H2O <=> Deoxyuridine + Orthophosphate (R02102, EC 3.1.3.5). Catalysed by 5'-nucleotidase / UDP-sugar diphosphatase: CTJ15_18140.
- dCMP => Deoxycytidine. dCMP + H2O <=> Deoxycytidine + Orthophosphate (R01664, EC 3.1.3.5). Catalysed by 5'-nucleotidase / UDP-sugar diphosphatase: CTJ15_18140.
- dCMP <=> dCDP. ATP + dCMP <=> ADP + dCDP (R01665, EC 2.7.4.25). Catalysed by CMP/dCMP kinase: CTJ15_15540.
- Deoxycytidine => Deoxyuridine. Deoxycytidine + H2O <=> Deoxyuridine + Ammonia (R02485, EC 3.5.4.5). Catalysed by cytidine deaminase: cdd.
- dCTP => dUTP. dCTP + H2O <=> dUTP + Ammonia (R02325, EC 3.5.4.13). Catalysed by dCTP deaminase: CTJ15_05095.
- dTMP => Thymidine. dTMP + H2O <=> Thymidine + Orthophosphate (R01569, EC 3.1.3.5). Catalysed by 5'-nucleotidase / UDP-sugar diphosphatase: CTJ15_18140.
- dTTP => dTMP. dTTP + H2O <=> dTMP + Diphosphate (R11323, EC 3.6.1.9, 3.6.1.-). Catalysed by nucleoside triphosphate diphosphatase: CTJ15_08955; nucleoside triphosphate pyrophosphatase: maf (CTJ15_05115), CTJ15_17985.
- Adenosine <=> Adenine. Adenosine + Orthophosphate <=> Adenine + alpha-D-Ribose 1-phosphate (R01561, EC 2.4.2.1). Catalysed by purine-nucleoside/S-methyl-5'-thioadenosine phosphorylase / adenosine deaminase: CTJ15_21940.
- Xanthine => Xanthosine 5'-phosphate. Xanthosine 5'-phosphate + Diphosphate <=> Xanthine + 5-Phospho-alpha-D-ribose 1-diphosphate (R02142, EC 2.4.2.22). Catalysed by xanthine phosphoribosyltransferase: CTJ15_09210.
- Xanthosine 5'-phosphate => Xanthosine. Xanthosine 5'-phosphate + H2O <=> Xanthosine + Orthophosphate (R02719, EC 3.1.3.5). Catalysed by 5'-nucleotidase / UDP-sugar diphosphatase: CTJ15_18140.
- ATP => AMP. ATP + H2O <=> AMP + Diphosphate (R00087, EC 3.6.1.9). Catalysed by nucleoside triphosphate diphosphatase: CTJ15_08955.
- GTP => GMP. GTP + H2O <=> GMP + Diphosphate (R00426, EC 3.6.1.9). Catalysed by nucleoside triphosphate diphosphatase: CTJ15_08955.
- UTP => UMP. UTP + H2O <=> UMP + Diphosphate (R00662, EC 3.6.1.9, 3.6.1.-). Catalysed by nucleoside triphosphate diphosphatase: CTJ15_08955; nucleoside triphosphate pyrophosphatase: maf, CTJ15_17985.
- CTP => CMP. CTP + H2O <=> CMP + Diphosphate (R00515, EC 3.6.1.9, 3.6.1.-). Catalysed by nucleoside triphosphate diphosphatase: CTJ15_08955; nucleoside triphosphate pyrophosphatase: maf, CTJ15_17985.
- XTP => Xanthosine 5'-phosphate. XTP + H2O <=> Xanthosine 5'-phosphate + Diphosphate (R02720, EC 3.6.1.66). Catalysed by XTP/dITP diphosphohydrolase: CTJ15_15850.
- dIDP <=> dITP. ATP + dIDP <=> ADP + dITP (R03530, EC 2.7.4.6). Catalysed by nucleoside-diphosphate kinase: CTJ15_12775.
- dITP => 2'-Deoxyinosine 5'-phosphate. dITP + H2O <=> 2'-Deoxyinosine 5'-phosphate + Diphosphate (R03531, EC 3.6.1.66). Catalysed by XTP/dITP diphosphohydrolase: CTJ15_15850.
- 2'-Deoxyinosine 5'-phosphate => Deoxyinosine. 2'-Deoxyinosine 5'-phosphate + H2O <=> Deoxyinosine + Orthophosphate (R12958, EC 3.1.3.5). Catalysed by 5'-nucleotidase / UDP-sugar diphosphatase: CTJ15_18140.
- IDP <=> ITP. ATP + IDP <=> ADP + ITP (R00722, EC 2.7.4.6). Catalysed by nucleoside-diphosphate kinase: CTJ15_12775.
- dAMP <=> dADP. ATP + dAMP <=> ADP + dADP (R01547, EC 2.7.4.3). Catalysed by adenylate kinase: CTJ15_22700.
- dAMP => Deoxyadenosine. dAMP + H2O <=> Deoxyadenosine + Orthophosphate (R02088, EC 3.1.3.5). Catalysed by 5'-nucleotidase / UDP-sugar diphosphatase: CTJ15_18140.

Modules complete in this genome:
- Adenine ribonucleotide biosynthesis, IMP => ADP,ATP (M00049)
- Guanine ribonucleotide biosynthesis, IMP => GDP,GTP (M00050)
- Pyrimidine ribonucleotide biosynthesis, UMP => UDP/UTP,CDP/CTP (M00052)
- Deoxyribonucleotide biosynthesis, ADP/GDP/CDP/UDP => dATP/dGTP/dCTP/dUTP (M00053)
- Pyrimidine deoxyribonucleotide biosynthesis, UDP => dTTP (M00938)
- Guanine ribonucleotide degradation, GMP => Urate (M00959)
- Adenine ribonucleotide degradation, AMP => Urate (M00958)
